Cysteine and methionine metabolism in Lactobacillus acetotolerans
Subsystem of Lactobacillus acetotolerans strain UBA5427 (Tjmoutinho/Lactobacillus), a genome-scale metabolic model of Lactobacillus acetotolerans. It holds 5 reactions and 4 genes.
The model file names no subsystems; reactions are grouped by the subsystem or pathway that their identifiers have in BiGG, VMH, KEGG or MetaCyc, so a group may be only a fragment of its pathway.

- H2O + 5-Methylthioadenosine ⇌ Adenine + 5-Methylthio-D-ribose in the cytosol. Methylthioadenosine methylthioribohydrolase (EC 3.2.2.16, 3.2.2.9), encoded by 1600_._25_._peg_._394 and 1600_._25_._peg_._394.
- H2O + S-Adenosyl-homocysteine ⇌ Adenine + S-Ribosylhomocysteine in the cytosol. S-Adenosyl-L-homocysteine homocysteinylribohydrolase (EC 3.2.2.9), encoded by 1600_._25_._peg_._394 and 1600_._25_._peg_._394.
- ATP + 5-Methylthio-D-ribose ⇌ ADP + H+ + methylthioribose-1-phosphate in the cytosol. ATP:S5-methyl-5-thio-D-ribose 1-phosphotransferase (EC 2.7.1.100), encoded by 1600_._25_._peg_._931.
- H2O + ATP + L-Methionine → Phosphate + PPi + S-Adenosyl-L-methionine + H+ in the cytosol. ATP:L-methionine S-adenosyltransferase (EC 2.5.1.6), encoded by 1600_._25_._peg_._991.
- NAD + 3-Mercaptolactate ⇌ NADH + H+ + Mercaptopyruvate in the cytosol. 3-Mercaptolactate:NAD+ oxidoreductase (EC 1.1.1.27), encoded by 1600_._25_._peg_._619.

Genes: 1600_._25_._peg_._394, 1600_._25_._peg_._991, 1600_._25_._peg_._931, 1600_._25_._peg_._619